One subsystem of SRR9205751.asm1 (Gibbons-Lab/2021_microbiome_course_data), a genome-scale metabolic model of an organism or community that the file does not name: 6 reactions and 7 genes.
The model file names no subsystems; reactions are grouped by the subsystem or pathway that their identifiers have in BiGG, VMH, KEGG or MetaCyc, so a group may be only a fragment of its pathway.

1. ABG4t2
   4-aminobenzoate-glutamate [extracellular space] + H+ [extracellular space] → 4-aminobenzoate-glutamate [cytosol] + H+ [cytosol]
   Genes: k141_103_234

2. CAt6
   Calcium [cytosol] + Sodium [extracellular space] ⇌ Calcium [extracellular space] + Sodium [cytosol]
   Genes: k141_6_176

3. GALt2_3
   Beta D-Galactose [extracellular space] + H+ [extracellular space] → Beta D-Galactose [cytosol] + H+ [cytosol]

4. NAt6
   H+ [extracellular space] + Sodium [extracellular space] → H+ [cytosol] + Sodium [cytosol]
   Genes: k141_100_115 or k141_16_8 or k141_88_284

5. D sorbitol transport in via proton symport
   H+ [extracellular space] + D-Sorbitol [extracellular space] → H+ [cytosol] + D-Sorbitol [cytosol]
   Genes: k141_6_165

6. Major Facilitator(MFS) TCDB:2.A.1.14.6
   Sodium [extracellular space] + Phosphate [extracellular space] → Sodium [cytosol] + Phosphate [cytosol]
   Genes: k141_90_87

Subsystem: Secondary transporters